One subsystem of 1267754.3 (emmamglass/PATHGENN), a genome-scale metabolic model of Corynebacterium urealyticum DSM 7111: 12 reactions and 10 genes.
The model file names no subsystems; reactions are grouped by the subsystem or pathway that their identifiers have in BiGG, VMH, KEGG or MetaCyc, so a group may be only a fragment of its pathway.
Gene identifiers with a prefix, such as cur:cu0603, appear to be sequence matches in KEGG and can belong to other species.

reaction | equation | compartment | EC | gene rule | PMID
ATP:pantothenate 4'-phosphotransferase | Pantetheine + ATP ⇌ Phosphopantetheine + ADP + H+ | cytosol | 2.7.1.33, 2.7.1.34 | cur:cu0603 | -
Pantetheine-Phosphate Adenylyltransferase | ATP + Phosphopantetheine → Dephospho-CoA + PPi | cytosol | 2.7.7.3 | cua:CU7111_0772 | -
Dephospho-Coa Kinase | ATP + Dephospho-CoA → ADP + CoA + H+ | cytosol | 2.7.1.24 | cur:cu1132 | -
ATP:pantothenate 4'-phosphotransferase | PAN + ATP ⇌ 4-phosphopantothenate + ADP + H+ | cytosol | 2.7.1.33 | cur:cu0603 | -
(R)-4'-Phosphopantothenate:L-Cysteine Ligase | 4-phosphopantothenate + CTP + L-Cysteine → PPi + CMP + 2 H+ + (R)-4'-Phosphopantothenoyl-L-cysteine | cytosol | 6.3.2.5 | cur:cu0974 | -
ATP:pantothenate 4'-phosphotransferase | N-Pantothenoylcysteine + ATP ⇌ (R)-4'-Phosphopantothenoyl-L-cysteine + ADP + H+ | cytosol | 2.7.1.33 | cur:cu0603 | -
N-[(R)-4'-Phosphopantothenoyl]-L-cysteine carboxy-lyase | (R)-4'-Phosphopantothenoyl-L-cysteine + H+ → CO2 + Phosphopantetheine | cytosol | 4.1.1.36 | cur:cu0974 | -
Acetolactate Synthase | 2 Pyruvate + H+ → CO2 + ALCTT | cytosol | 2.2.1.6 | cua:CU7111_0738 or cua:CU7111_0739 | -
2,3-Dihydroxy-3-Methylbutanoate:Nadp+ Oxidoreductase (Isomerizing) | ALCTT + NADPH + H+ ⇌ 2,3-Dihydroxy-isovalerate + NADP | cytosol | 1.1.1.86 | cur:cu0755 | -
2,3-Dihydroxy-3-methylbutanoate hydro-lyase | 2,3-Dihydroxy-isovalerate → H2O + 3-Methyl-2-oxobutanoate | cytosol | 4.2.1.9 | cua:CU7111_0735 | -
3-CH3-2-OXOBUTANOATE-OH-CH3-XFER-RXN | H2O + 3-Methyl-2-oxobutanoate + 5-10-Methylenetetrahydrofolate ⇌ 2-Dehydropantoate + Tetrahydrofolate | cytosol | 2.1.2.11 | cur:cu1294 | -
(R)-Pantoate:NADP+ 2-oxidoreductase | NADP + Pantoate ⇌ NADPH + H+ + 2-Dehydropantoate | cytosol | 1.1.1.169 | cua:CU7111_1265 | -

Subsystem: Pantothenate and CoA biosynthesis